Starch and sucrose metabolism in Clostridium botulinum (strain ATCC 19397 / Type A)
Subsystem of Path2Models BMID000000142037, a genome-scale metabolic model of Clostridium botulinum (strain ATCC 19397 / Type A). It holds 16 reactions and 25 genes.
The model assigns no subsystems; reactions are grouped by the KEGG pathway of their KEGG reaction, so a group may be only a fragment of its pathway. Arrows are two-way because the pipeline did not curate directions.

1. alpha-D-Glucose 6-phosphate ketol-isomerase (MNXR35757_i), EC 5.3.1.9
   beta-D-fructofuranose 6-phosphate(2-) <=> alpha-D-glucose 6-phosphate(2-)  (intracellular)
   Genes: CLB_3335 or MetaCyc_GH1E_3300_MONOMER

2. alpha-D-Glucose 1-phosphate 1,6-phosphomutase (MNXR34277_i), EC 5.4.2.10, 5.4.2.2, 5.4.2.5, 5.4.2.6, 5.4.2.8
   alpha-D-glucose 6-phosphate(2-) <=> alpha-D-glucose 1-phosphate(2-)  (intracellular)
   Genes: CLB_3145 or MetaCyc_GH1E_3111_MONOMER or MetaCyc_GH1E_3670_MONOMER

3. UTP:alpha-D-glucose-1-phosphate uridylyltransferase (MNXR37123_i), EC 2.7.7.9
   H(+) + diphosphate(3-) + UDP-D-glucose(2-) <=> H(+) + UTP (3-) + alpha-D-glucose 1-phosphate(2-)  (intracellular)
   Genes: CLB_3143 or MetaCyc_GH1E_3109_MONOMER

4. CTP:alpha-D-glucose-1-phosphate cytidylyltransferase (MNXR33817_i), EC 2.7.7.33
   H(+) + diphosphate(3-) + CDP-D-glucose(2-) <=> H(+) + CTP(3-) + alpha-D-glucose 1-phosphate(2-)  (intracellular)
   Genes: CLB_2659 or MetaCyc_GH1E_2628_MONOMER

5. ATP:alpha-D-glucose 6-phosphotransferase (MNXR14890_i), EC 2.7.1.1, 2.7.1.2
   H(+) + alpha-D-glucose 6-phosphate(2-) + ADP <=> ATP + alpha-D-glucose  (intracellular)
   Genes: CLB_1622

6. sucrose alpha-glucohydrolase (MNXR11052_i), EC 3.2.1.20, 3.2.1.21, 3.2.1.22, 3.2.1.26, 3.2.1.48
   sucrose + H2O <=> beta-D-fructofuranose + alpha-D-glucose  (intracellular)
   Genes: CLB_1623

7. maltose glucohydrolase (MNXR14508_i), EC 3.2.1.20
   maltose + H2O <=> 2 alpha-D-glucose  (intracellular)
   Genes: CLB_1623

8. alpha-D-Glucose 6-phosphate phosphohydrolase (MNXR14892_i), EC 3.1.3.9
   H2O + alpha-D-glucose 6-phosphate(2-) <=> phosphate + alpha-D-glucose  (intracellular)
   Genes: CLB_1622

9. ATP:D-fructose 6-phosphotransferase (MNXR35952_i), EC 2.7.1.1, 2.7.1.4
   H(+) + ADP + beta-D-fructofuranose 6-phosphate(2-) <=> beta-D-fructofuranose + ATP  (intracellular)
   Genes: MetaCyc_GH1E_1599_MONOMER

10. alpha,alpha-Trehalose-6-phosphate phosphoglucohydrolase (MNXR55962_i), EC 3.2.1.122, 3.2.1.93
   H2O + alpha,alpha-trehalose 6-phosphate(2-) <=> D-glucopyranose + beta-D-glucose 6-phosphate(2-)  (intracellular)
   Genes: CLB_0311 or CLB_0322 or CLB_0333 or CLB_1928

11. Maltose-6'-phosphate 6-phosphoglucohydrolase (MNXR59191_i), EC 3.2.1.122
   H2O + maltose 6'-phosphate(2-) <=> D-glucopyranose + beta-D-glucose 6-phosphate(2-)  (intracellular)
   Genes: CLB_0311 or CLB_0322 or CLB_0333

12. 1,4-alpha-D-Glucan:1,4-alpha-D-glucan 4-alpha-D-glycosyltransferase (MNXR59801_i), EC 2.4.1.25
   maltose <=> D-glucopyranose + linear maltodextrin  (intracellular)
   Genes: CLB_1623

13. protein-Npi-phospho-L-histidine:sugar phosphotransferase (MNXR59190_i), EC 2.7.1.69
   2 H(+) + Sucrose 6-phosphate + Protein histidine <=> sucrose + Protein N(pi)-phospho-L-histidine  (intracellular)
   Genes: CLB_1372

14. R02780 (MNXR15148_i), EC 2.7.1.69
   2 H(+) + alpha,alpha-trehalose 6-phosphate(2-) + Protein histidine <=> alpha,alpha-trehalose + Protein N(pi)-phospho-L-histidine  (intracellular)
   Genes: CLB_0315 or CLB_0323 or CLB_0334 or CLB_1927 or CLB_2695

15. Protein-N(pai)-phosphohistidine:sugar N(pai)-phosphotransferase (MNXR15560_i), EC 2.7.1.69
   2 H(+) + maltose 6'-phosphate(2-) + Protein histidine <=> maltose + Protein N(pi)-phospho-L-histidine  (intracellular)
   Genes: CLB_0312 or CLB_0315 or CLB_0323 or CLB_0332 or CLB_0334 or CLB_2695

16. UDP-glucose:NAD+ 6-oxidoreductase (MNXR24865_i), EC 1.1.1.22
   H2O + UDP-D-glucose(2-) + 2 NAD(+) <=> 3 H(+) + 2 NADH(2-) + UDP-alpha-D-glucuronate(3-)  (intracellular)
   Genes: MetaCyc_GH1E_3103_MONOMER